syneco_glucose_bofdat (SBGlab/GEM-Synechococcus-elongatus-PCC-7942-iMS837): Transport
Organism: Synechococcus elongatus PCC 7942 = FACHB-805
11 reactions and 33 genes.
The model file names no subsystems; reactions are grouped by the subsystem or pathway that their identifiers have in BiGG, VMH, KEGG or MetaCyc, so a group may be only a fragment of its pathway.

1. NAD(P)H dehydrogenase (plastoquinone-8 & 4 protons)( Thylakoid) (NDH-1(1)um)
   2 Reduced ferredoxin [cytosol] + 5 H+ [cytosol] + Plastoquinone-9 [thylakoid membrane] => 2 Oxidized ferredoxin [cytosol] + 3 H+ [thylakoid lumen] + Plastoquinol-9 [thylakoid membrane]
   Genes: Synpcc7942_1343 and Synpcc7942_1415 and Synpcc7942_1180 and Synpcc7942_1346 and Synpcc7942_1345 and Synpcc7942_1743 and Synpcc7942_1344 and Synpcc7942_1182 and Synpcc7942_1181 and Synpcc7942_0413 and Synpcc7942_2234 and Synpcc7942_1982 and Synpcc7942_2487 and Synpcc7942_2257 and Synpcc7942_1908 and Synpcc7942_1106 and Synpcc7942_0668 and Synpcc7942_0491 and Synpcc7942_1439 and Synpcc7942_1977

2. Biomass: Cell wall (LPS and peptidoglycan) (BM_CELL_WALL)
   0.694139 O-antigen bound to core oligosaccharide lipid A (Synechococcus elongatus 7942) [extracellular space] + 0.192214 Three linked disacharide pentapeptide murein units (uncrosslinked, middle of chain) [periplasm] => Cell wall component of biomass [cytosol]

3. Sodium transport out via proton antiport (cytoplasm to periplasm) (NAt3ipp)
   H+ [periplasm] + Sodium [cytosol] <=> H+ [cytosol] + Sodium [periplasm]
   Genes: Synpcc7942_2359 or Synpcc7942_0811 or Synpcc7942_1264 or Synpcc7942_0546 or Synpcc7942_0307 or Synpcc7942_2394 or Synpcc7942_2186

4. Methanol reversible transport via diffusion (periplasm) (MEOHtpp)
   Methanol [cytosol] <=> Methanol [periplasm]

5. D-alanine transport back into the cytoplasm (3PEPTabcpp)
   D-Alanine [periplasm] + ATP [cytosol] + H2O [cytosol] => ADP [cytosol] + D-Alanine [cytosol] + H+ [cytosol] + Orthophosphate [cytosol]
   Genes: Synpcc7942_2236 and Synpcc7942_0822 and Synpcc7942_1169 and Synpcc7942_0445 and Synpcc7942_0821 and Synpcc7942_1305

6. ALA transport periplasm (ALAtex1)
   α-lineloyl (n-C18:3) [cytosol] <=> α-lineloyl (n-C18:3) [periplasm]

7. ALA transport extracelular (ALAtex2)
   α-lineloyl (n-C18:3) [periplasm] <=> α-lineloyl (n-C18:3) [extracellular space]

8. OA transport periplasm (OAtex1)
   Oleoyl [cytosol] <=> Oleoyl [periplasm]

9. OA transport extracelular (OAtex2)
   Oleoyl [periplasm] <=> Oleoyl [extracellular space]

10. Acetate tansporter from p to c (ACtpp)
   acetate [periplasm] + H+ [periplasm] <=> Acetate [cytosol] + H+ [cytosol]

11. Glucose tansporter from p to c (GLCtpp)
   D-glucose [periplasm] + H+ [periplasm] <=> D-Glucose [cytosol] + H+ [cytosol]